Path2Models BMID000000140450: Tryptophan metabolism
Organism: Mycobacterium tuberculosis (strain KZN 1435 / MDR)
15 reactions and 76 genes.
The model assigns no subsystems; reactions are grouped by the KEGG pathway of their KEGG reaction, so a group may be only a fragment of its pathway. Arrows are two-way because the pipeline did not curate directions.

reaction | equation | compartment | EC | gene rule | PMID
MNXR1863_i: (S)-3-Hydroxybutanoyl-CoA hydro-lyase | H2O + crotonoyl-CoA(4-) <=> (S)-3-hydroxybutanoyl-CoA(4-) | intracellular | 4.2.1.-, 4.2.1.116, 4.2.1.17, 4.2.1.55 | TBMG_00223 or TBMG_00457 or TBMG_00641 or TBMG_00686 or TBMG_00688 or TBMG_00930 or TBMG_01141 or TBMG_01294 or TBMG_01488 or TBMG_02057 or TBMG_02510 or TBMG_02840 or TBMG_02841 or TBMG_02916 or TBMG_02917 or TBMG_03017 or TBMG_03084 or TBMG_03130 or TBMG_03424 or TBMG_03425 or TBMG_03555 or TBMG_03589 or TBMG_03821 or MetaCyc_GH8E_232_MONOMER or MetaCyc_GH8E_470_MONOMER or MetaCyc_GH8E_660_MONOMER or MetaCyc_GH8E_708_MONOMER or MetaCyc_GH8E_710_MONOMER or MetaCyc_GH8E_962_MONOMER or MetaCyc_GH8E_1184_MONOMER or MetaCyc_GH8E_1340_MONOMER or MetaCyc_GH8E_1543_MONOMER or MetaCyc_GH8E_2132_MONOMER or MetaCyc_GH8E_2595_MONOMER or MetaCyc_GH8E_2937_MONOMER or MetaCyc_GH8E_2938_MONOMER or MetaCyc_GH8E_2942_MONOMER or MetaCyc_GH8E_2943_MONOMER or MetaCyc_GH8E_3015_MONOMER or MetaCyc_GH8E_3125_MONOMER or MetaCyc_GH8E_3196_MONOMER or MetaCyc_GH8E_3546_MONOMER or MetaCyc_GH8E_3683_MONOMER or MetaCyc_GH8E_3717_MONOMER or MetaCyc_GH8E_3955_MONOMER | -
MNXR2899_i: (S)-3-Hydroxybutanoyl-CoA:NAD+ oxidoreductase | H(+) + NADH(2-) + acetoacetyl-CoA(4-) <=> (S)-3-hydroxybutanoyl-CoA(4-) + NAD(+) | intracellular | 1.1.1.157, 1.1.1.211, 1.1.1.35 | TBMG_03130 or TBMG_00470 or TBMG_02280 | -
MNXR654_i: Indole-3-acetaldehyde:NAD+ oxidoreductase | H2O + indole-3-acetaldehyde + NAD(+) <=> 2 H(+) + NADH(2-) + indole-3-acetate | intracellular | 1.2.1.3 | TBMG_00148 or TBMG_00224 or TBMG_00460 or TBMG_00783 or TBMG_03341 | -
MNXR55042_i: Indole-3-acetamide amidohydrolase | H2O + indole-3-acetamide <=> NH4(+) + indole-3-acetate | intracellular | 3.5.1.4 | TBMG_01083 or TBMG_01612 or TBMG_02718 or TBMG_03218 or TBMG_03426 or MetaCyc_GH8E_1125_MONOMER or MetaCyc_GH8E_1669_MONOMER or MetaCyc_GH8E_2813_MONOMER or MetaCyc_GH8E_3334_MONOMER or MetaCyc_GH8E_3548_MONOMER | -
MNXR280_i: 5-Hydroxykynurenamine:oxygen oxidoreductase(deaminating)(flavin-containing) | H2O + 5-hydroxykynurenamine + dioxygen <=> NH4(+) + H2O + hydrogen peroxide + quinoline-4,6-diol | intracellular | 1.4.3.4 | TBMG_03213 | -
MNXR54910_i: 3-Hydroxykynurenamine:oxygen oxidoreductase(deaminating)(flavin-containing) | dioxygen + 3-Hydroxykynurenamine <=> NH4(+) + hydrogen peroxide + quinoline-4,8-diol | intracellular | 1.4.3.4 | TBMG_03213 | -
MNXR276_i: 5-Hydroxytryptamine:oxygen oxidoreductase(deaminating)(flavin-containing) | H(+) + H2O + serotonin + dioxygen <=> H(+) + (5-hydroxyindol-3-yl)acetaldehyde + NH4(+) + hydrogen peroxide | intracellular | 1.4.3.21, 1.4.3.22, 1.4.3.4 | TBMG_03213 | -
MNXR275_i: 5-Hydroxyindoleacetaldehyde:NAD+ oxidoreductase | 2 H(+) + NADH(2-) + (5-hydroxyindol-3-yl)acetate <=> (5-hydroxyindol-3-yl)acetaldehyde + H2O + NAD(+) | intracellular | 1.2.1.3 | TBMG_00148 or TBMG_00224 or TBMG_00460 or TBMG_00783 or TBMG_03341 | -
MNXR274_i: 5-hydroxyindoleacetaldehyde:oxygen oxidoreductase | H(+) + (5-hydroxyindol-3-yl)acetate + hydrogen peroxide <=> (5-hydroxyindol-3-yl)acetaldehyde + H2O + dioxygen | intracellular | 1.2.3.1 | TBMG_00148 or TBMG_00224 or TBMG_00460 or TBMG_00783 or TBMG_03341 | -
MNXR5148_i: Tryptamine:oxygen oxidoreductase(deaminating) | H(+) + H2O + dioxygen + tryptaminium <=> H(+) + NH4(+) + hydrogen peroxide + indole-3-acetaldehyde | intracellular | 1.4.3.21, 1.4.3.22, 1.4.3.4 | TBMG_03213 | -
MNXR3106_i: 3-(indol-3-yl)pyruvate carboxy-lyase [(2-indol-3-yl)acetaldehyde-forming] | H(+) + 3-(indol-3-yl)pyruvate <=> CO(2) + indole-3-acetaldehyde | intracellular | 4.1.1.43, 4.1.1.74 | TBMG_03137 | -
MNXR58248_i: Glutaryl-CoA:(acceptor) 2,3-oxidoreductase (decarboxylating) | CO(2) + crotonoyl-CoA(4-) + a reduced electron-transfer flavoprotein <=> Electron-transferring flavoprotein + glutaryl-CoA(5-) | intracellular | 1.3.8.6, 1.3.99.7 | TBMG_00401 | -
MNXR46091_i: R02670 | 2 H(+) + 2 hydrogen peroxide + 2 superoxide + Cinnavalininate <=> 2 3-hydroxyanthranilate + 4 dioxygen | intracellular | 1.11.1.21, 1.11.1.6 | TBMG_02084 | -
MNXR341_i: Acetyl-CoA:acetyl-CoA C-acetyltransferase | CoA + acetoacetyl-CoA(4-) <=> 2 acetyl-CoA(4-) | intracellular | 2.3.1.16, 2.3.1.9 | TBMG_00245 or TBMG_02127 or TBMG_02656 or TBMG_02847 or TBMG_02913 or TBMG_03075 or TBMG_03131 or TBMG_03562 or TBMG_03585 or TBMG_03595 | -
MNXR4558_i: R04293 | H2O + quinolinate(2-) <=> cis,cis-2-amino-3-(3-oxoprop-1-enyl)but-2-enedioate | intracellular | - | - | -

Genes: TBMG_03130, TBMG_00470, TBMG_02280, TBMG_00223, TBMG_00457, TBMG_00641, TBMG_00686, TBMG_00688, TBMG_00930, TBMG_01141, TBMG_01294, TBMG_01488, TBMG_02057, TBMG_02510, TBMG_02840, TBMG_02841, TBMG_02916, TBMG_02917, TBMG_03017, TBMG_03084, TBMG_03424, TBMG_03425, TBMG_03555, TBMG_03589, TBMG_03821, MetaCyc_GH8E_232_MONOMER, MetaCyc_GH8E_470_MONOMER, MetaCyc_GH8E_660_MONOMER, MetaCyc_GH8E_708_MONOMER, MetaCyc_GH8E_710_MONOMER, MetaCyc_GH8E_962_MONOMER, MetaCyc_GH8E_1184_MONOMER, MetaCyc_GH8E_1340_MONOMER, MetaCyc_GH8E_1543_MONOMER, MetaCyc_GH8E_2132_MONOMER, MetaCyc_GH8E_2595_MONOMER, MetaCyc_GH8E_2937_MONOMER, MetaCyc_GH8E_2938_MONOMER, MetaCyc_GH8E_2942_MONOMER, MetaCyc_GH8E_2943_MONOMER, MetaCyc_GH8E_3015_MONOMER, MetaCyc_GH8E_3125_MONOMER, MetaCyc_GH8E_3196_MONOMER, MetaCyc_GH8E_3546_MONOMER, MetaCyc_GH8E_3683_MONOMER, MetaCyc_GH8E_3717_MONOMER, MetaCyc_GH8E_3955_MONOMER, TBMG_00245, TBMG_02127, TBMG_02656, TBMG_02847, TBMG_02913, TBMG_03075, TBMG_03131, TBMG_03562, TBMG_03585, TBMG_03595, TBMG_00401, TBMG_03137, TBMG_03213, TBMG_00148, TBMG_00224, TBMG_00460, TBMG_00783, TBMG_03341, TBMG_01083, TBMG_01612, TBMG_02718, TBMG_03218, TBMG_03426, MetaCyc_GH8E_1125_MONOMER, MetaCyc_GH8E_1669_MONOMER, MetaCyc_GH8E_2813_MONOMER, MetaCyc_GH8E_3334_MONOMER, MetaCyc_GH8E_3548_MONOMER, TBMG_02084